Generic genome-scale metabolic model of Homo sapiens (QuantitativeBiology/ai-hackathon-humangem): Tricarboxylic acid cycle and glyoxylate/dicarboxylate metabolism
Organism: Homo sapiens
34 reactions and 44 genes.

reaction | equation | compartment | EC | gene rule | PMID
MAR01453: Hydroxypyruvate Reductase (NADH) | H+ + hydroxypyruvate + NADH -> NAD+ + (S)-Glycerate | cytosol | 1.1.1.27 | LDHA or LDHB | 5635456, 16198644, 196642
MAR04141: (S)-malate:NAD+ oxidoreductase | H+ + NADH + OAA <-> malate + NAD+ | mitochondria | 1.1.1.37 | MDH2 | 6625603, 7305925
MAR04410: (S)-malate hydro-lyase (fumarate-forming) | fumarate + H2O <-> malate | mitochondria | 4.2.1.2 | FH | 7287666
MAR04145: acetyl-CoA:oxaloacetate C-acetyltransferase (thioester-hydrolysing) | acetyl-CoA + H2O + OAA -> citrate + CoA + H+ | mitochondria | 2.3.3.1, 2.3.3.3 | CS | 12549038
MAR04458: citrate hydro-lyase (cis-aconitate-forming) | cis-aconitate + H2O <-> citrate | mitochondria | 4.2.1.3 | ACO2 | 15263083, 16511074
MAR04149: ATP citrate lyase (citrate) | ATP + citrate + CoA -> acetyl-CoA + ADP + OAA + Pi | cytosol | 2.3.3.8 | ACLY | 1371749, 7417478
MAR04139: (S)-malate:NAD+ oxidoreductase | H+ + NADH + OAA <-> malate + NAD+ | cytosol | 1.1.1.37 | MDH1 or MDH1B | 6625603, 7305925
MAR04408: (S)-malate hydro-lyase (fumarate-forming) | fumarate + H2O <-> malate | cytosol | 4.2.1.2 | FH | 7287666
MAR04454: citrate hydroxymutase | citrate <-> isocitrate | cytosol | 4.2.1.3 | ACO1 | 15263083, 16511074
MAR00710: Isocitrate:NADP+ oxidoreductase (decarboxylating) | isocitrate + NADP+ <-> AKG + CO2 + NADPH | cytosol | 1.1.1.42 | IDH1 | 10521434, 15173171
MAR04465: D-glycerate:NADP+ 2-oxidoreductase | H+ + hydroxypyruvate + NADPH -> glycerate + NADP+ | cytosol | 1.1.1.79, 1.1.1.81 | GRHPR | 2689175, 4835376, 8120891, 9463747
MAR08781: ATP:(R)-glycerate 2-phosphotransferase | ATP + glycerate -> 2-phospho-D-glycerate + ADP + H+ | cytosol | - | - | -
MAR04589: isocitrate hydro-lyase (cis-aconitate-forming) | cis-aconitate + H2O <-> isocitrate | mitochondria | 4.2.1.3 | ACO2 | 15263083, 16511074
MAR03957: isocitrate:NAD+ oxidoreductase (decarboxylating) | isocitrate + NAD+ -> AKG + CO2 + NADH | mitochondria | 1.1.1.41 | IDH3G and IDH3B and IDH3A | -
MAR03958: Isocitrate:NADP+ oxidoreductase (decarboxylating) | isocitrate + NADP+ <-> AKG + CO2 + NADPH | mitochondria | 1.1.1.42 | IDH2 | -
MAR04209: oxoglutarate dehydrogenase (succinyl-transferring) (AKG) | AKG + H+ + thiamin-PP -> 3-carboxy-1-hydroxypropyl-ThPP + CO2 | mitochondria | 1.2.4.2 | OGDH or DHTKD1 | 10676873, 3207422, 32160276
MAR06413: oxoglutarate dehydrogenase (succinyl-transferring) | 3-carboxy-1-hydroxypropyl-ThPP + lipoamide -> S-succinyldihydrolipoamide + thiamin-PP | mitochondria | 1.2.4.2 | OGDH or DHTKD1 | 10676873, 32160276
MAR06414: succinyl-CoA:enzyme N6-(dihydrolipoyl)lysine S-succinyltransferase | CoA + S-succinyldihydrolipoamide <-> dihydrolipoamide + succinyl-CoA | mitochondria | 2.3.1.61 | DLST | 8076640, 9620315, 32160276
MAR03787: succinyl-CoA:acetoacetate CoA-transferase | acetoacetate + succinyl-CoA -> acetoacetyl-CoA + succinate | mitochondria | 2.8.3.5 | OXCT1 or OXCT2 | 8751852
MAR04147: Succinate:CoA ligase (GDP-forming) | CoA + GTP + succinate <-> GDP + Pi + succinyl-CoA | mitochondria | 6.2.1.4 | (SUCLG1 and SUCLG2) or (SUCLA2 and SUCLG1) | 2943604, 3422742, 3956747, 9765291
MAR04152: Succinate:CoA ligase (ADP-forming) | ADP + Pi + succinyl-CoA <-> ATP + CoA + succinate | mitochondria | 6.2.1.5 | (SUCLG1 and SUCLG2) or (SUCLA2 and SUCLG1) | 2943604, 3956747, 9765291
MAR04652: succinate:quinone oxidoreductase | fumarate + ubiquinol <-> succinate + ubiquinone | mitochondria | 1.3.5.1 | SDHA and SDHB and SDHC and SDHD | 2843227
MAR07706: glycolate:oxygen 2-oxidoreductase | FAD + glycolate -> FADH2 + glyoxalate | peroxisome | 1.1.3.15 | HAO1 | -
MAR07704: Glyoxylate:oxygen oxidoreductase | FAD + glyoxalate + H2O -> FADH2 + H+ + oxalate | peroxisome | 1.1.3.15 | HAO1 | -
MAR08772: ketohexokinase (D-xylulose) | ATP + D-xylulose -> ADP + D-xylulose-1-phosphate + H+ | cytosol | 2.7.1.3 | KHK | -
MAR08773: D-xylulose 1-phosphate glycolaldehyde-lyase (glycerone-phosphate-forming) | D-xylulose-1-phosphate <-> DHAP + glycolaldehyde | cytosol | 4.1.2.13 | ALDOC or ALDOB or ALDOA | -
MAR08775: glycolaldehyde:NAD+ oxidoreductase | glycolaldehyde + H2O + NAD+ -> glycolate + 2 H+ + NADH | cytosol | 1.2.1.4, 1.2.1.5 | ALDH3B1 or ALDH3A2 or ALDH3A1 or ALDH3B2 or ALDH9A1 or ALDH7A1 | -
MAR08774: hydroxypyruvate carboxy-lyase (glycolaldehyde-forming) | H+ + hydroxypyruvate -> CO2 + glycolaldehyde | cytosol | - | - | -
MAR08777: hydroxypyruvate carboxy-lyase (glycolaldehyde-forming) | H+ + hydroxypyruvate -> CO2 + glycolaldehyde | mitochondria | - | - | -
MAR08778: glycolaldehyde:NAD+ oxidoreductase | glycolaldehyde + H2O + NAD+ -> glycolate + 2 H+ + NADH | mitochondria | 1.2.1.3 | ALDH2 or ALDH1B1 or ALDH9A1 or ALDH7A1 | -
MAR08779: glycolate:NADP+ oxidoreductase | glyoxalate + H+ + NADPH -> glycolate + NADP+ | mitochondria | 1.1.1.79 | GRHPR | -
MAR08780: L-lactate dehydrogenase (glyoxalate) | glyoxalate + H2O + NAD+ -> 2 H+ + NADH + oxalate | cytosol | 1.1.1.27 | LDHA or LDHB or LDHC or LDHAL6A or LDHAL6B | -
MAR08782: D-Glycerate:NAD+ 2-oxidoreductase | H+ + hydroxypyruvate + NADH -> glycerate + NAD+ | cytosol | 1.1.1.79, 1.1.1.81 | GRHPR | -
MAR08981: Malate Dehydrogenase, Peroxisomal | malate + NAD+ <-> H+ + NADH + OAA | peroxisome | - | - | 17173541

Genes: IDH1, LDHA, LDHB, OXCT1, OXCT2, IDH3G, IDH3B, IDH3A, IDH2, MDH1, MDH1B, MDH2, CS, SUCLG1, SUCLG2, SUCLA2, ACLY, OGDH, DHTKD1, FH, ACO1, ACO2, GRHPR, SDHA, SDHB, SDHC, SDHD, DLST, HAO1, KHK, ALDOC, ALDOB, ALDOA, ALDH3B1, ALDH3A2, ALDH3A1, ALDH3B2, ALDH9A1, ALDH7A1, ALDH2, ALDH1B1, LDHC, LDHAL6A, LDHAL6B